Pathway: 2-Oxocarboxylic acid metabolism - Fructilactobacillus hinvesii
KEGG pathway fhin01210
Organism: Fructilactobacillus hinvesii (Prokaryotes > Bacteria > Bacilli > Fructilactobacillus)
Projected from a reference pathway through KEGG orthologs, so not all of it need apply to this organism.
Class: Pathway map

Leucine biosynthesis, 2-oxoisovalerate => 2-oxoisocaproate (module M00432, complete in this genome):
(1) 3-Methyl-2-oxobutanoic acid + Acetyl-CoA => alpha-Isopropylmalate. alpha-Isopropylmalate + CoA <=> Acetyl-CoA + 3-Methyl-2-oxobutanoic acid + H2O (R01213, EC 2.3.3.13). Catalysed by 2-isopropylmalate synthase: M3M39_03330.
(2) alpha-Isopropylmalate => (2R,3S)-3-Isopropylmalate. alpha-Isopropylmalate <=> 2-Isopropylmaleate + H2O (R03968, EC 4.2.1.33). Catalysed by 3-isopropylmalate/(R)-2-methylmalate dehydratase large subunit: leuC (M3M39_03340); 3-isopropylmalate/(R)-2-methylmalate dehydratase small subunit: leuD (M3M39_03350). Then: (2R,3S)-3-Isopropylmalate <=> 2-Isopropylmaleate + H2O (R04001, EC 4.2.1.33). Catalysed by 3-isopropylmalate/(R)-2-methylmalate dehydratase large subunit: leuC; 3-isopropylmalate/(R)-2-methylmalate dehydratase small subunit: leuD.
(3) (2R,3S)-3-Isopropylmalate => 4-Methyl-2-oxopentanoate. (2R,3S)-3-Isopropylmalate + NAD+ <=> (2S)-2-Isopropyl-3-oxosuccinate + NADH + H+ (R04426, EC 1.1.1.85). Catalysed by 3-isopropylmalate dehydrogenase: leuB (M3M39_03335). Then: 4-Methyl-2-oxopentanoate + CO2 <=> (2S)-2-Isopropyl-3-oxosuccinate (R01652). Non-enzymatic.

Isoleucine biosynthesis, pyruvate => 2-oxobutanoate (module M00535, partly present):
(1) Pyruvate => (R)-2-Methylmalate. Reaction R07399. No gene is listed for this step.
(2) (R)-2-Methylmalate => 2-Methylmaleate. (R)-2-Methylmalate <=> 2-Methylmaleate + H2O (R03896, EC 4.2.1.35). Catalysed by 3-isopropylmalate/(R)-2-methylmalate dehydratase large subunit: leuC; 3-isopropylmalate/(R)-2-methylmalate dehydratase small subunit: leuD.
(3) 2-Methylmaleate => D-erythro-3-Methylmalate. 2-Methylmaleate + H2O <=> D-erythro-3-Methylmalate (R03898, EC 4.2.1.35). Catalysed by 3-isopropylmalate/(R)-2-methylmalate dehydratase large subunit: leuC; 3-isopropylmalate/(R)-2-methylmalate dehydratase small subunit: leuD.
(4) D-erythro-3-Methylmalate => 2-Oxobutanoate. 2-Oxobutanoate + CO2 + NADH + H+ <=> D-erythro-3-Methylmalate + NAD+ (R00994, EC 1.1.1.85). Catalysed by 3-isopropylmalate dehydrogenase: leuB.

Further reactions:
- Pyruvate => (S)-2-Acetolactate. (S)-2-Acetolactate + CO2 <=> 2 Pyruvate (R00226, EC 2.2.1.6). Catalysed by acetolactate synthase I/II/III large subunit: alsS (M3M39_06335).
- 2-Oxobutanoate => (S)-2-Aceto-2-hydroxybutanoate. Pyruvate + 2-Oxobutanoate <=> (S)-2-Aceto-2-hydroxybutanoate + CO2 (R08648, EC 2.2.1.6). Catalysed by acetolactate synthase I/II/III large subunit: alsS.
- L-Aspartate => 4-Phospho-L-aspartate. ATP + L-Aspartate <=> ADP + 4-Phospho-L-aspartate (R00480, EC 2.7.2.4). Catalysed by aspartate kinase: M3M39_01010.
- 4-Phospho-L-aspartate => L-Aspartate 4-semialdehyde. L-Aspartate 4-semialdehyde + Orthophosphate + NADP+ <=> 4-Phospho-L-aspartate + NADPH + H+ (R02291, EC 1.2.1.11). Catalysed by aspartate-semialdehyde dehydrogenase: M3M39_00980.
- 2-Oxoadipate <=> L-2-Aminoadipate. L-2-Aminoadipate + 2-Oxoglutarate <=> 2-Oxoadipate + L-Glutamate (R01939, EC 2.6.1.39). Catalysed by 2-aminoadipate transaminase: M3M39_02100.
- (S)-2-Acetolactate => (R)-Acetoin. (S)-2-Acetolactate <=> (R)-Acetoin + CO2 (R02948, EC 4.1.1.5). Catalysed by acetolactate decarboxylase: budA (M3M39_06330).
- alpha-Isopropylmalate => (2R,3S)-3-Isopropylmalate. (2R,3S)-3-Isopropylmalate <=> alpha-Isopropylmalate (R10170, EC 4.2.1.33). Catalysed by 3-isopropylmalate/(R)-2-methylmalate dehydratase large subunit: leuC; 3-isopropylmalate/(R)-2-methylmalate dehydratase small subunit: leuD.
- (2R,3S)-3-Isopropylmalate => 4-Methyl-2-oxopentanoate. (2R,3S)-3-Isopropylmalate + NAD+ <=> 4-Methyl-2-oxopentanoate + CO2 + NADH + H+ (R10052, EC 1.1.1.85). Catalysed by 3-isopropylmalate dehydrogenase: leuB.
- L-Alanine <=> Pyruvate. L-Alanine + Glyoxylate <=> Pyruvate + Glycine (R00369, EC 2.6.1.-). Catalysed by 2-aminoadipate transaminase: M3M39_02100.
- 2-(2'-Methylthio)ethylmalic acid <=> 3-(2'-Methylthio)ethylmalic acid (R08620, EC 4.2.1.170). Catalysed by 3-isopropylmalate/(R)-2-methylmalate dehydratase large subunit: leuC.
- 2-(3'-Methylthio)propylmalic acid <=> 3-(3'-Methylthio)propylmalic acid (R08624, EC 4.2.1.170). Catalysed by 3-isopropylmalate/(R)-2-methylmalate dehydratase large subunit: leuC.
- 2-(4'-Methylthio)butylmalic acid <=> 3-(4'-Methylthio)butylmalic acid (R08628, EC 4.2.1.170). Catalysed by 3-isopropylmalate/(R)-2-methylmalate dehydratase large subunit: leuC.
- 2-(5'-Methylthio)pentylmalic acid <=> 3-(5'-Methylthio)pentylmalic acid (R08634, EC 4.2.1.170). Catalysed by 3-isopropylmalate/(R)-2-methylmalate dehydratase large subunit: leuC.
- 2-(6'-Methylthio)hexylmalic acid <=> 3-(6'-Methylthio)hexylmalic acid (R08641, EC 4.2.1.170). Catalysed by 3-isopropylmalate/(R)-2-methylmalate dehydratase large subunit: leuC.
- 2-(7'-Methylthio)heptylmalic acid <=> 3-(7'-Methylthio)heptylmalic acid (R08645, EC 4.2.1.170). Catalysed by 3-isopropylmalate/(R)-2-methylmalate dehydratase large subunit: leuC.

Modules complete in this genome:
- Leucine biosynthesis, 2-oxoisovalerate => 2-oxoisocaproate (M00432)
